Cardiolipin Biosynthesis CL(i-12:0/i-14:0/a-13:0/a-17:0) (SMP0051731, PW052639)

Organism: Homo sapiens
Category: Disease

Description:
Cardiolipin (CL) is an important component of the inner mitochondrial membrane where it constitutes about 20% of the total lipid composition. It is essential for the optimal function of numerous enzymes that are involved in mitochondrial energy metabolism. (Wikipedia) Cardiolipin biosynthesis occurs mainly in the mitochondria, but there also exists an alternative synthesis route for CDP-diacylglycerol that takes place in the endoplasmic reticulum. This second route may supplement this pathway. All membrane-localized enzymes are coloured dark green in the image. First, dihydroxyacetone phosphate (or glycerone phosphate) from glycolysis is used by the cytosolic enzyme glycerol-3-phosphate dehydrogenase [NAD(+)] to synthesize sn-glycerol 3-phosphate. Second, the mitochondrial outer membrane enzyme glycerol-3-phosphate acyltransferase esterifies an acyl-group to the sn-1 position of sn-glycerol 3-phosphate to form 1-acyl-sn-glycerol 3-phosphate (lysophosphatidic acid or LPA). Third, the enzyme 1-acyl-sn-glycerol-3-phosphate acyltransferase converts LPA into phosphatidic acid (PA or 1,2-diacyl-sn-glycerol 3-phosphate) by esterifying an acyl-group to the sn-2 position of the glycerol backbone. PA is then transferred to the inner mitochondrial membrane to continue cardiolipin synthesis. Fourth, magnesium-dependent phosphatidate cytidylyltransferase catalyzes the conversion of PA into CDP-diacylglycerol. Fifth, CDP-diacylglycerol--glycerol-3-phosphate 3-phosphatidyltransferase synthesizes phosphatidylglycerophosphate (PGP). Sixth, phosphatidylglycerophosphatase and protein-tyrosine phosphatase dephosphorylates PGP to form phosphatidylglycerol (PG). Last, cardiolipin synthase catalyzes the synthesis of cardiolipin by transferring a phosphatidyl group from a second CDP-diacylglycerol to PG. It requires a divalent metal cation cofactor. Newly synthesized cardiolipins undergo remodeling, a process carried out by the enzyme tafazzin. A mutated tafazzin gene disrupts this post-synthetic remodeling and causes Barth syndrome (BTHS), an X-linked human disease (PMID: 16973164). BTHS patients seem to lack acyl specificity and consequently, many potential cardiolipin species can exist (PMID: 16226238).

Reactions:
1. NADH + Dihydroxyacetone phosphate + Hydrogen Ion => NAD + Glycerol 3-phosphate; catalyst: Glycerol-3-phosphate dehydrogenase [NAD(+)], cytoplasmic (GPD1)
2. Isododecanoyl-CoA + Glycerol 3-phosphate => Coenzyme A + LPA(i-12:0/0:0); catalyst: Glycerol-3-phosphate acyltransferase 1, mitochondrial (GPAM)
3. LPA(i-12:0/0:0) + Isotetradecanoyl-CoA => Coenzyme A + PA(i-12:0/i-14:0); catalyst: 1-acyl-sn-glycerol-3-phosphate acyltransferase epsilon (AGPAT5)
4. PA(i-12:0/i-14:0) + Cytidine triphosphate => Pyrophosphate + CDP-DG(i-12:0/i-14:0); catalyst: Phosphatidate cytidylyltransferase 2 (CDS2); EC 2.7.7.41
5. Glycerol 3-phosphate + CDP-DG(i-12:0/i-14:0) => Cytidine monophosphate + PGP(i-12:0/i-14:0); catalyst: CDP-diacylglycerol--glycerol-3-phosphate 3-phosphatidyltransferase, mitochondrial (PGS1); EC 2.7.8.5
6. PGP(i-12:0/i-14:0) + Water => PG(i-12:0/i-14:0) + Phosphate; catalyst: Phosphatidylglycerophosphatase and protein-tyrosine phosphatase 1 (PTPMT1)
7. CDP-DG(a-13:0/a-17:0) + PG(i-12:0/i-14:0) => Cytidine monophosphate + CL(i-12:0/i-14:0/a-13:0/a-17:0); catalyst: Cardiolipin synthase (CRLS1)

Linked pathways:
Glycolysis via Dihydroxyacetone phosphate

Proteins:
Phosphatidate cytidylyltransferase 2 (CDS2, O95674); Cardiolipin synthase (CRLS1, Q9UJA2); CDP-diacylglycerol--glycerol-3-phosphate 3-phosphatidyltransferase, mitochondrial (PGS1, Q32NB8); Glycerol-3-phosphate acyltransferase 1, mitochondrial (GPAM, Q9HCL2); Glycerol-3-phosphate dehydrogenase [NAD(+)], cytoplasmic (GPD1, P21695); Phosphatidylglycerophosphatase and protein-tyrosine phosphatase 1 (PTPMT1, Q8WUK0); 1-acyl-sn-glycerol-3-phosphate acyltransferase epsilon (AGPAT5, Q9NUQ2)

Metabolites:
CDP-DG(a-13:0/a-17:0); CDP-DG(i-12:0/i-14:0); CL(i-12:0/i-14:0/a-13:0/a-17:0); Coenzyme A; Cytidine monophosphate; Cytidine triphosphate; Dihydroxyacetone phosphate; Glycerol 3-phosphate; Hydrogen Ion; Isododecanoyl-CoA; Isotetradecanoyl-CoA; LPA(i-12:0/0:0); NAD; NADH; PA(i-12:0/i-14:0); PG(i-12:0/i-14:0); PGP(i-12:0/i-14:0); Phosphate; Pyrophosphate; Water

References:
PMID 16678169, PMID 21173190, PMID 22409430, PMID 18238778, PMID 16460752, PMID 24549054, PMID 7772607, PMID 14702039, PMID 17974005